Pathway: Nucleotide metabolism - Hwangdonia lutea
KEGG pathway hws01232
Organism: Hwangdonia lutea (Prokaryotes > Bacteria > Bacteroidota > Hwangdonia)
Derived from the reference map by orthology, which does not show that the pathway is active here.
Only part of this genome's gene assignments is listed here.
Class: Pathway map

Guanine ribonucleotide biosynthesis, IMP => GDP,GTP (module M00050, partly present)
(1) IMP => Xanthosine 5'-phosphate. IMP + NAD+ + H2O <=> Xanthosine 5'-phosphate + NADH + H+ (R01130, EC 1.1.1.205). Catalysed by IMP dehydrogenase: guaB (RNZ46_11075).
(2) Xanthosine 5'-phosphate => GMP. ATP + Xanthosine 5'-phosphate + Ammonia <=> AMP + Diphosphate + GMP (R01230, EC 6.3.5.2). Catalysed by GMP synthase (glutamine-hydrolysing): guaA (RNZ46_02250). Alternatively: ATP + Xanthosine 5'-phosphate + L-Glutamine + H2O <=> AMP + Diphosphate + GMP + L-Glutamate (R01231, EC 6.3.5.2). Catalysed by GMP synthase (glutamine-hydrolysing): guaA.
(3) GMP <=> GDP. ATP + GMP <=> ADP + GDP (R00332, EC 2.7.4.8). Catalysed by guanylate kinase: gmk (RNZ46_07960).
(4) GDP <=> GTP. Reaction R00330.

Deoxyribonucleotide biosynthesis, ADP/GDP/CDP/UDP => dATP/dGTP/dCTP/dUTP (module M00053, partly present)
(1) ADP => dADP. dADP + Thioredoxin disulfide + H2O <=> Thioredoxin + ADP (R02017, EC 1.17.4.1). Catalysed by ribonucleoside-diphosphate reductase alpha chain: RNZ46_08305, RNZ46_09865; ribonucleoside-diphosphate reductase beta chain: RNZ46_08300.
(2) dADP <=> dATP. Reaction R01137.
(3) New starting compound: GDP => dGDP. dGDP + Thioredoxin disulfide + H2O <=> GDP + Thioredoxin (R02019, EC 1.17.4.1). Catalysed by ribonucleoside-diphosphate reductase alpha chain: RNZ46_08305, RNZ46_09865; ribonucleoside-diphosphate reductase beta chain: RNZ46_08300.
(4) dGDP <=> dGTP. Reaction R01857.
(5) New starting compound: CDP => dCDP. dCDP + Thioredoxin disulfide + H2O <=> Thioredoxin + CDP (R02024, EC 1.17.4.1). Catalysed by ribonucleoside-diphosphate reductase alpha chain: RNZ46_08305, RNZ46_09865; ribonucleoside-diphosphate reductase beta chain: RNZ46_08300.
(6) dCDP <=> dCTP. Reaction R02326.
(7) New starting compound: UDP <=> dUDP. dUDP + Thioredoxin disulfide + H2O <=> Thioredoxin + UDP (R02018, EC 1.17.4.1). Catalysed by ribonucleoside-diphosphate reductase alpha chain: RNZ46_08305, RNZ46_09865; ribonucleoside-diphosphate reductase beta chain: RNZ46_08300.
(8) dUDP <=> dUTP. Reaction R02331.

Guanine ribonucleotide degradation, GMP => Urate (module M00959, partly present)
(1) GMP => Guanosine. GMP + H2O <=> Guanosine + Orthophosphate (R01227, EC 3.1.3.5). Catalysed by 5'/3'-nucleotidase: surE (RNZ46_03750).
(2) Guanosine <=> Guanine. Guanosine + Orthophosphate <=> Guanine + alpha-D-Ribose 1-phosphate (R02147, EC 2.4.2.1). Catalysed by purine-nucleoside phosphorylase: RNZ46_04090; purine-nucleoside phosphorylase: deoD (RNZ46_14160).
(3) Guanine => Xanthine. Guanine + H2O <=> Xanthine + Ammonia (R01676, EC 3.5.4.3). Catalysed by guanine deaminase: RNZ46_04045.
(4) Xanthine => Urate. Reaction R02103 or R02107.

Further reactions
* dUTP => dUMP. dUTP + H2O <=> dUMP + Diphosphate (R02100, EC 3.6.1.23). Catalysed by dUTP diphosphatase: dut (RNZ46_07370).
* IMP => Inosine. IMP + H2O <=> Inosine + Orthophosphate (R01126, EC 3.1.3.5). Catalysed by 5'/3'-nucleotidase: surE.
* AMP => Adenosine. AMP + H2O <=> Adenosine + Orthophosphate (R00183, EC 3.1.3.5). Catalysed by 5'/3'-nucleotidase: surE.
* Inosine <=> Hypoxanthine. Inosine + Orthophosphate <=> Hypoxanthine + alpha-D-Ribose 1-phosphate (R01863, EC 2.4.2.1). Catalysed by purine-nucleoside phosphorylase: RNZ46_04090; purine-nucleoside phosphorylase: deoD.
* N6-(1,2-Dicarboxyethyl)-AMP => AMP. N6-(1,2-Dicarboxyethyl)-AMP <=> Fumarate + AMP (R01083, EC 4.3.2.2). Catalysed by adenylosuccinate lyase: purB (RNZ46_03140).
* UMP <=> UDP. ATP + UMP <=> ADP + UDP (R00158, EC 2.7.4.22). Catalysed by uridylate kinase: pyrH (RNZ46_08570).
* Adenine => Hypoxanthine. Adenine + H2O <=> Hypoxanthine + Ammonia (R01244, EC 3.5.4.2). Catalysed by adenine deaminase: ade (RNZ46_13965).
* dGMP => Deoxyguanosine. dGMP + H2O <=> Deoxyguanosine + Orthophosphate (R01968, EC 3.1.3.5). Catalysed by 5'/3'-nucleotidase: surE.
* Deoxyguanosine <=> Guanine. Deoxyguanosine + Orthophosphate <=> Guanine + 2-Deoxy-D-ribose 1-phosphate (R01969, EC 2.4.2.1). Catalysed by purine-nucleoside phosphorylase: RNZ46_04090; purine-nucleoside phosphorylase: deoD.
* dGMP <=> dGDP. ATP + dGMP <=> ADP + dGDP (R02090, EC 2.7.4.8). Catalysed by guanylate kinase: gmk.
* Uracil => UMP. UMP + Diphosphate <=> Uracil + 5-Phospho-alpha-D-ribose 1-diphosphate (R00966, EC 2.4.2.9). Catalysed by uracil phosphoribosyltransferase: upp (RNZ46_07280); pyrimidine operon attenuation protein / uracil phosphoribosyltransferase: pyrR (RNZ46_13710), RNZ46_16570.
* UMP => Uridine. UMP + H2O <=> Uridine + Orthophosphate (R00963, EC 3.1.3.5). Catalysed by 5'/3'-nucleotidase: surE.
* Uridine => UMP. ATP + Uridine <=> ADP + UMP (R00964, EC 2.7.1.48). Catalysed by uridine kinase: udk (RNZ46_12115).
* Uridine => UMP. GTP + Uridine <=> GDP + UMP (R00968, EC 2.7.1.48). Catalysed by uridine kinase: udk.
* CMP => Cytidine. CMP + H2O <=> Cytidine + Orthophosphate (R00511, EC 3.1.3.5). Catalysed by 5'/3'-nucleotidase: surE.
* Cytidine => CMP. ATP + Cytidine <=> ADP + CMP (R00513, EC 2.7.1.48). Catalysed by uridine kinase: udk.
* CMP <=> CDP. ATP + CMP <=> ADP + CDP (R00512, EC 2.7.4.25). Catalysed by CMP/dCMP kinase: cmk (RNZ46_15765).
* Cytidine => CMP. GTP + Cytidine <=> GDP + CMP (R00517, EC 2.7.1.48). Catalysed by uridine kinase: udk.
* Cytidine => Uridine. Cytidine + H2O <=> Uridine + Ammonia (R01878, EC 3.5.4.5). Catalysed by cytidine deaminase: cdd (RNZ46_03965).
* dUMP => Deoxyuridine. dUMP + H2O <=> Deoxyuridine + Orthophosphate (R02102, EC 3.1.3.5). Catalysed by 5'/3'-nucleotidase: surE.
* dCMP => Deoxycytidine. dCMP + H2O <=> Deoxycytidine + Orthophosphate (R01664, EC 3.1.3.5). Catalysed by 5'/3'-nucleotidase: surE.
* Deoxycytidine => dCMP. ATP + Deoxycytidine <=> ADP + dCMP (R01666, EC 2.7.1.74). Catalysed by deoxyadenosine/deoxycytidine kinase: RNZ46_09270.
* dCMP <=> dCDP. ATP + dCMP <=> ADP + dCDP (R01665, EC 2.7.4.25). Catalysed by CMP/dCMP kinase: cmk.
* Deoxycytidine => Deoxyuridine. Deoxycytidine + H2O <=> Deoxyuridine + Ammonia (R02485, EC 3.5.4.5). Catalysed by cytidine deaminase: cdd.
* dTMP => Thymidine. dTMP + H2O <=> Thymidine + Orthophosphate (R01569, EC 3.1.3.5). Catalysed by 5'/3'-nucleotidase: surE.
* Adenosine <=> Adenine. Adenosine + Orthophosphate <=> Adenine + alpha-D-Ribose 1-phosphate (R01561, EC 2.4.2.1). Catalysed by purine-nucleoside phosphorylase: RNZ46_04090; purine-nucleoside phosphorylase: deoD.
* Xanthosine 5'-phosphate => Xanthosine. Xanthosine 5'-phosphate + H2O <=> Xanthosine + Orthophosphate (R02719, EC 3.1.3.5). Catalysed by 5'/3'-nucleotidase: surE.
* Xanthosine <=> Xanthine. Xanthosine + Orthophosphate <=> Xanthine + alpha-D-Ribose 1-phosphate (R02297, EC 2.4.2.1). Catalysed by purine-nucleoside phosphorylase: RNZ46_04090; purine-nucleoside phosphorylase: deoD.
* 2'-Deoxyinosine 5'-phosphate => Deoxyinosine. 2'-Deoxyinosine 5'-phosphate + H2O <=> Deoxyinosine + Orthophosphate (R12958, EC 3.1.3.5). Catalysed by 5'/3'-nucleotidase: surE.
* Deoxyinosine <=> Hypoxanthine. Deoxyinosine + Orthophosphate <=> Hypoxanthine + 2-Deoxy-D-ribose 1-phosphate (R02748, EC 2.4.2.1). Catalysed by purine-nucleoside phosphorylase: RNZ46_04090; purine-nucleoside phosphorylase: deoD.
* dAMP => Deoxyadenosine. dAMP + H2O <=> Deoxyadenosine + Orthophosphate (R02088, EC 3.1.3.5). Catalysed by 5'/3'-nucleotidase: surE.
* Deoxyadenosine => dAMP. ATP + Deoxyadenosine <=> ADP + dAMP (R02089, EC 2.7.1.76). Catalysed by deoxyadenosine/deoxycytidine kinase: RNZ46_09270.
* Deoxyadenosine <=> Adenine. Deoxyadenosine + Orthophosphate <=> Adenine + 2-Deoxy-D-ribose 1-phosphate (R02557, EC 2.4.2.1). Catalysed by purine-nucleoside phosphorylase: RNZ46_04090; purine-nucleoside phosphorylase: deoD.

Modules complete in this genome
* Adenine ribonucleotide biosynthesis, IMP => ADP,ATP (M00049)
